mit1002_rast_omegga.mdl (wosnat/alteromonas_curation_feb2025): beta-Alanine metabolism
Organism: an organism or community that the file does not name
3 reactions and 3 genes.
The model file names no subsystems; reactions are grouped by the subsystem or pathway that their identifiers have in BiGG, VMH, KEGG or MetaCyc, so a group may be only a fragment of its pathway.

1. 3-Oxopropanoate:NAD+ oxidoreductase (decarboxylating, CoA-acetylating) (rxn00501_c0), EC 1.2.1.18, 1.2.1.27
   NAD + CoA + 3-Oxopropanoate <-> NADH + CO2 + Acetyl-CoA  (cytosol)
   Genes: 3217_gene

2. 3-aminopropanal:NAD+ oxidoreductase (rxn00653_c0), EC 1.2.1.5, 1.2.1.3, 1.2.1.19, 1.2.1.-
   NADH + 2 H+ + beta-Alanine <-> H2O + NAD + 3-Aminopropanal  (cytosol)
   Genes: 517_gene

3. (R)-Pantoate:beta-alanine ligase (AMP-forming) (rxn01791_c0), EC 6.3.2.1
   ATP + beta-Alanine + Pantoate -> PPi + AMP + 2 H+ + PAN  (cytosol)
   Genes: 3574_gene